Pyrimidine synthesis in Acinetobacter calcoaceticus PHEA-2
Subsystem of AGORA 1.03 Acinetobacter calcoaceticus PHEA-2, a genome-scale metabolic model of Acinetobacter calcoaceticus PHEA-2. It holds 11 reactions and 19 genes.

1. Carbamoyl-Phosphate Synthase (Glutamine-Hydrolysing), EC 6.3.5.5
   2 ATP + L-glutamine + H2O + Bicarbonate -> 2 ADP + Carbamoyl phosphate + L-glutamate(1-) + 2 H+ + phosphate  (cytosol)
   Genes: 871585.3.peg.2129 or 871585.3.peg.2130

2. aspartate carbamoyltransferase, EC 2.1.3.2
   L-aspartate(1-) + Carbamoyl phosphate -> N-Carbamoyl-L-aspartate + H+ + phosphate  (cytosol)
   Genes: 871585.3.peg.440

3. Dihydroorotase, EC 3.5.2.3
   (S)-dihydroorotate + H2O <-> N-Carbamoyl-L-aspartate + H+  (cytosol)
   Genes: 871585.3.peg.344 or 871585.3.peg.441

4. CTP Synthase (Glutamine), EC 6.3.4.2
   ATP + L-glutamine + H2O + UTP -> ADP + CTP + L-glutamate(1-) + 2 H+ + phosphate  (cytosol)
   Genes: 871585.3.peg.1373

5. dihydoorotic acid dehydrogenase (quinone8)
   (S)-dihydroorotate + Ubiquinone-8 -> Orotate + Ubiquinol-8  (cytosol)
   Genes: 871585.3.peg.1741

6. Orotidine-5-phosphate pyrophosphate phosphoribosyltransferase
   Orotate + 5-Phospho-alpha-D-ribose 1-diphosphate -> Orotidine 5-phosphate + Diphosphate  (cytosol)
   Genes: 871585.3.peg.2808

7. Orotidine-5-Phosphate Decarboxylase, EC 4.1.1.23
   H+ + Orotidine 5-phosphate -> CO2 + UMP  (cytosol)
   Genes: 871585.3.peg.964

8. dihydroorotic acid (menaquinone-8)
   (S)-dihydroorotate + Menaquinone 8 -> Menaquinol 8 + Orotate  (cytosol)
   Genes: 871585.3.peg.1741

9. thymidine kinase GTPThymidine
   GTP + Thymidine -> dTMP + GDP + H+  (cytosol)

10. Uridine Kinase (ATP:Uridine), EC 2.7.1.213, 2.7.1.48
   ATP + Uridine -> ADP + H+ + UMP  (cytosol)

11. yUMP synthetase
   alpha-D-Ribose 5-phosphate + uracil <-> H2O + Pseudouridine 5-phosphate  (cytosol)
   Genes: (g.3519.peg.1993 and (g.3519.peg.2562 or g.3519.peg.1402)) or (g.3519.peg.3192 and (g.3519.peg.2797 or g.3519.peg.1307) and g.3519.peg.351 and g.3519.peg.186 and unknown gene and (g.3519.peg.2300 or g.3519.peg.2687))

Genes: 871585.3.peg.440, 871585.3.peg.2129, 871585.3.peg.2130, 871585.3.peg.1373, 871585.3.peg.1741, 871585.3.peg.344, 871585.3.peg.441, 871585.3.peg.964, 871585.3.peg.2808, g.3519.peg.1993, g.3519.peg.2562, g.3519.peg.1402, g.3519.peg.3192, g.3519.peg.2797, g.3519.peg.1307, g.3519.peg.351, g.3519.peg.186, g.3519.peg.2300, g.3519.peg.2687